# Caprolactam degradation - Mycobacteroides abscessus subsp. massiliense GO 06
KEGG pathway mmv00930
Organism: Mycobacteroides abscessus subsp. massiliense GO 06 (Prokaryotes > Bacteria > Actinomycetota > Mycobacteroides)
Genes are placed on KEGG's reference pathway by orthology. The organism may not use every step.
Class: Metabolism > Xenobiotics biodegradation and metabolism

## Reactions
* 5-Carboxy-2-pentenoyl-CoA => (3S)-3-Hydroxyadipyl-CoA. 5-Carboxy-2-pentenoyl-CoA + H2O <=> (3S)-3-Hydroxyadipyl-CoA (R06942, EC 4.2.1.17). Catalysed by enoyl-CoA hydratase: MYCMA_0628, MYCMA_1496, MYCMA_1864; 3-hydroxyacyl-CoA dehydrogenase / enoyl-CoA hydratase / 3-hydroxybutyryl-CoA epimerase: MYCMA_0437.
* (3S)-3-Hydroxyadipyl-CoA => 3-Oxoadipyl-CoA. (3S)-3-Hydroxyadipyl-CoA + NAD+ <=> 3-Oxoadipyl-CoA + NADH + H+ (R06941, EC 1.1.1.35). Catalysed by 3-hydroxyacyl-CoA dehydrogenase / enoyl-CoA hydratase / 3-hydroxybutyryl-CoA epimerase: MYCMA_0437.
* Cyclohexane => Cyclohexanol. Cyclohexane + Oxygen + NADH + H+ <=> Cyclohexanol + NAD+ + H2O (R06945, EC 1.14.15.3). Catalysed by alkane 1-monooxygenase: MYCMA_1974.
